De Novo Triacylglycerol Biosynthesis TG(22:1(13Z)/22:1(13Z)/22:2(13Z,16Z)) (SMP0077032, PW078048)

Organism: Bos taurus
Category: Metabolic

Description:
A triglyceride (TG, triacylglycerol, TAG, or triacylglyceride) is an ester derived from glycerol and three fatty acids. Triglycerides are the main constituents of body fat in humans and other animals, as well as vegetable fat. They are also present in the blood to enable the bidirectional transference of adipose fat and blood glucose from the liver, and are a major component of human skin oils (Wikipedia). De novo biosynthesis of triglycerides is also known as the phosphatidic acid pathway, and it is mainly associated with the liver and adipose tissue. All membrane-localized enzymes are coloured dark green in the image. First, dihydroxyacetone phosphate (or glycerone phosphate) from glycolysis is used by the cytosolic enzyme glycerol-3-phosphate dehydrogenase [NAD(+)] to synthesize sn-glycerol 3-phosphate. Second, the mitochondrial outer membrane enzyme glycerol-3-phosphate acyltransferase esterifies an acyl-group to the sn-1 position of sn-glycerol 3-phosphate to form 1-acyl-sn-glycerol 3-phosphate (lysophosphatidic acid or LPA). The next three steps are localized to the endoplasmic reticulum membrane. The enzyme 1-acyl-sn-glycerol-3-phosphate acyltransferase converts LPA into phosphatidic acid (1,2-diacyl-sn-glycerol 3-phosphate) by esterifying an acyl-group to the sn-2 position of the glycerol backbone. Next, magnesium-dependent phosphatidate phosphatase catalyzes the conversion of phosphatidic acid into diacylglycerol. Last, the enzyme diacylglycerol O-acyltransferase synthesizes triacylglycerol from diacylglycerol and a fatty acyl-CoA.

Proteins:
Glycerol-3-phosphate dehydrogenase [NAD(+)], cytoplasmic (GPD1, Q5EA88); Dihydroxyacetone phosphate acyltransferase (GNPAT, A4IF87); Lipin 1 (LPIN1, E1BPE8); Diacylglycerol O-acyltransferase 1 (DGAT1, Q8MK44); 1-acyl-sn-glycerol-3-phosphate acyltransferase alpha (AGPAT1, Q95JH2)

Metabolites:
Coenzyme A; DG(22:1(13Z)/22:1(13Z)/0:0); Dihydroxyacetone phosphate; Docosadienoyl-CoA; Erucoyl-CoA; Glycerol 3-phosphate; Hydrogen Ion; LPA(22:1(13Z)/0:0); NAD; NADH; PA(22:1(13Z)/22:1(13Z)); Phosphate; TG(22:1(13Z)/22:1(13Z)/22:2(13Z,16Z)); Water

Reactions and transport:
1. NADH + Dihydroxyacetone phosphate + Hydrogen Ion => NAD + Glycerol 3-phosphate; catalyst: Glycerol-3-phosphate dehydrogenase [NAD(+)], cytoplasmic (GPD1)
2. Glycerol 3-phosphate + Erucoyl-CoA => Coenzyme A + LPA(22:1(13Z)/0:0); catalyst: Dihydroxyacetone phosphate acyltransferase (GNPAT)
3. Transport: LPA(22:1(13Z)/0:0) [Mitochondrial Outer Membrane] => LPA(22:1(13Z)/0:0) [Endoplasmic Reticulum Membrane]
4. LPA(22:1(13Z)/0:0) + Erucoyl-CoA => Coenzyme A + PA(22:1(13Z)/22:1(13Z)); catalyst: 1-acyl-sn-glycerol-3-phosphate acyltransferase alpha (AGPAT1)
5. Water + PA(22:1(13Z)/22:1(13Z)) => DG(22:1(13Z)/22:1(13Z)/0:0) + Phosphate; catalyst: Lipin 1 (LPIN1)
6. DG(22:1(13Z)/22:1(13Z)/0:0) + Docosadienoyl-CoA => Coenzyme A + TG(22:1(13Z)/22:1(13Z)/22:2(13Z,16Z)); catalyst: Diacylglycerol O-acyltransferase 1 (DGAT1)

Linked pathways:
Glycolysis via Dihydroxyacetone phosphate